A KEGG organism pathway
Organism: Streptomyces vinaceusdrappus (Prokaryotes > Bacteria > Actinomycetota > Streptomyces)
The steps and any description are KEGG's general ones. This genome's genes are matched to them by orthology.
Only part of this genome's gene assignments is listed here.

[Reaction sequence 1 (genes listed for only part of it)]
1. Cob(II)yrinate a,c diamide => Adenosyl cobyrinate a,c diamide. 2 ATP + 2 Cob(II)yrinate a,c diamide + [Reduced NADPH---hemoprotein reductase] <=> 2 Triphosphate + 2 Adenosyl cobyrinate a,c diamide + [Oxidized NADPH---hemoprotein reductase] (R12184, EC 2.5.1.17). Catalysed by cob(I)alamin adenosyltransferase: cobO (N6Q81_08705).
2. Adenosyl cobyrinate a,c diamide => Adenosyl cobyrinate hexaamide. Reaction R05225.
3. Adenosyl cobyrinate hexaamide => Adenosyl cobinamide. Reaction R07302.
4. Adenosyl cobinamide => Adenosyl cobinamide phosphate. Adenosyl cobinamide + ATP <=> Adenosyl cobinamide phosphate + ADP (R05221, EC 2.7.1.156). Catalysed by adenosylcobinamide kinase / adenosylcobinamide-phosphate guanylyltransferase: N6Q81_10345. Alternatively: Adenosyl cobinamide + GTP <=> Adenosyl cobinamide phosphate + GDP (R06558, EC 2.7.1.156). Catalysed by adenosylcobinamide kinase / adenosylcobinamide-phosphate guanylyltransferase: N6Q81_10345.
5. Adenosyl cobinamide phosphate => Adenosine-GDP-cobinamide. Adenosyl cobinamide phosphate + GTP <=> Adenosine-GDP-cobinamide + Diphosphate (R05222, EC 2.7.7.62). Catalysed by adenosylcobinamide kinase / adenosylcobinamide-phosphate guanylyltransferase: N6Q81_10345.
6. New starting compound: Dimethylbenzimidazole => N1-(5-Phospho-alpha-D-ribosyl)-5,6-dimethylbenzimidazole. Reaction R04148.
7. N1-(5-Phospho-alpha-D-ribosyl)-5,6-dimethylbenzimidazole => alpha-Ribazole. N1-(5-Phospho-alpha-D-ribosyl)-5,6-dimethylbenzimidazole + H2O <=> alpha-Ribazole + Orthophosphate (R04594, EC 3.1.3.73). Catalysed by ribonuclease H / adenosylcobalamin/alpha-ribazole phosphatase: N6Q81_10885.
8. Adenosine-GDP-cobinamide + alpha-Ribazole => Cobamide coenzyme. Reaction R05223.

[Reaction sequence 2]
1. Octanoyl-[acp] => [Lipoyl-carrier protein E2]-N6-octanoyl-L-lysine. Octanoyl-[acp] + Lipoyl-carrier protein E2 <=> [Lipoyl-carrier protein E2]-N6-octanoyl-L-lysine + Acyl-carrier protein (R12427, EC 2.3.1.181). Catalysed by lipoyl(octanoyl) transferase: lipB (N6Q81_10450).
2. [Lipoyl-carrier protein E2]-N6-octanoyl-L-lysine => Enzyme N6-(dihydrolipoyl)lysine. [Lipoyl-carrier protein E2]-N6-octanoyl-L-lysine + [Fe-S] cluster scaffold protein carrying a [4Fe-4S]2+ cluster + 2 S-Adenosyl-L-methionine + 2 Reduced [2Fe-2S] ferredoxin + 8 H+ <=> Enzyme N6-(dihydrolipoyl)lysine + [Fe-S] cluster scaffold protein + 2 Hydrogen sulfide + 4 Fe2+ + 2 L-Methionine + 2 5'-Deoxyadenosine + 2 Oxidized [2Fe-2S] ferredoxin (R12423, EC 2.8.1.8). Catalysed by lipoyl synthase: lipA (N6Q81_10455).
3. From the substrate of step 1: Octanoyl-[acp] => [Glycine cleavage system H]-N6-octanoyl-L-lysine. Octanoyl-[acp] + Glycine cleavage system H <=> [Glycine cleavage system H]-N6-octanoyl-L-lysine + Acyl-carrier protein (R12428, EC 2.3.1.181). Catalysed by lipoyl(octanoyl) transferase: lipB.
4. [Glycine cleavage system H]-N6-octanoyl-L-lysine => Dihydrolipoylprotein. [Glycine cleavage system H]-N6-octanoyl-L-lysine + [Fe-S] cluster scaffold protein carrying a [4Fe-4S]2+ cluster + 2 S-Adenosyl-L-methionine + 2 Reduced [2Fe-2S] ferredoxin + 8 H+ <=> Dihydrolipoylprotein + [Fe-S] cluster scaffold protein + 2 Hydrogen sulfide + 4 Fe2+ + 2 L-Methionine + 2 5'-Deoxyadenosine + 2 Oxidized [2Fe-2S] ferredoxin (R12424, EC 2.8.1.8). Catalysed by lipoyl synthase: lipA.

[Reaction sequence 3 (genes listed for only part of it)]
1. Pantothenate => D-4'-Phosphopantothenate. ATP + Pantothenate <=> ADP + D-4'-Phosphopantothenate (R03018, EC 2.7.1.33). Catalysed by type I pantothenate kinase: coaA (N6Q81_21185).
2. D-4'-Phosphopantothenate => (R)-4'-Phosphopantothenoyl-L-cysteine. Reaction R04230 or R04231.
3. (R)-4'-Phosphopantothenoyl-L-cysteine => Pantetheine 4'-phosphate. Reaction R03269.
4. Pantetheine 4'-phosphate => Dephospho-CoA. ATP + Pantetheine 4'-phosphate <=> Diphosphate + Dephospho-CoA (R03035, EC 2.7.7.3). Catalysed by pantetheine-phosphate adenylyltransferase: coaD (N6Q81_24915).
5. Dephospho-CoA => CoA. ATP + Dephospho-CoA <=> ADP + CoA (R00130, EC 2.7.1.24). Catalysed by dephospho-CoA kinase: coaE (N6Q81_09495).

[Reaction sequence 4 (genes listed for only part of it)]
1. IMP => N6-(1,2-Dicarboxyethyl)-AMP. Reaction R01135.
2. N6-(1,2-Dicarboxyethyl)-AMP => AMP. N6-(1,2-Dicarboxyethyl)-AMP <=> Fumarate + AMP (R01083, EC 4.3.2.2). Catalysed by adenylosuccinate lyase: purB (N6Q81_05770), purB (N6Q81_34845).
3. AMP => ADP. Reaction R00127 or R00333.
4. ADP => ATP. ATP + NDP <=> ADP + Nucleoside triphosphate (R00331, EC 2.7.4.6). Catalysed by nucleoside-diphosphate kinase: ndk (N6Q81_12235).

[Reaction sequence 5 (genes listed for only part of it)]
1. Uroporphyrinogen III => Precorrin 2. 2 S-Adenosyl-L-methionine + Uroporphyrinogen III <=> 2 S-Adenosyl-L-homocysteine + Precorrin 2 (R03194, EC 2.1.1.107). Catalysed by uroporphyrin-III C-methyltransferase / precorrin-2 dehydrogenase / sirohydrochlorin ferrochelatase: cobA (N6Q81_07195).
2. Precorrin 2 => Precorrin 3A. S-Adenosyl-L-methionine + Precorrin 2 <=> S-Adenosyl-L-homocysteine + Precorrin 3A + H+ (R03948, EC 2.1.1.130). Catalysed by precorrin-2/cobalt-factor-2 C20-methyltransferase: cobI (N6Q81_08715).
3. Precorrin 3A => Precorrin 3B. Reaction R05217.
4. Precorrin 3B => Precorrin 4. S-Adenosyl-L-methionine + Precorrin 3B <=> S-Adenosyl-L-homocysteine + Precorrin 4 (R05180, EC 2.1.1.131). Catalysed by cobalt-precorrin 5A hydrolase / cobalt-factor III methyltransferase / precorrin-3B C17-methyltransferase: cobJ (N6Q81_08735).
5. Precorrin 4 => Precorrin 5. S-Adenosyl-L-methionine + Precorrin 4 <=> S-Adenosyl-L-homocysteine + Precorrin 5 (R05181, EC 2.1.1.133). Catalysed by precorrin-4/cobalt-precorrin-4 C11-methyltransferase: cobM (N6Q81_08725).
6. Precorrin 5 => Precorrin 6X. Precorrin 6X + Acetate + S-Adenosyl-L-homocysteine <=> Precorrin 5 + S-Adenosyl-L-methionine + H2O (R05219, EC 2.1.1.152). Catalysed by precorrin-6A synthase: cobF (N6Q81_29830).
7. Precorrin 6X => Precorrin 6Y. Reaction R05150.
8. Precorrin 6Y => Precorrin 8X. 2 S-Adenosyl-L-methionine + Precorrin 6Y <=> 2 S-Adenosyl-L-homocysteine + Precorrin 8X + CO2 (R05149, EC 2.1.1.132). Catalysed by precorrin-6B C5,15-methyltransferase / cobalt-precorrin-6B C5,C15-methyltransferase: cbiE (N6Q81_07210), cbiE (N6Q81_08730).
9. Precorrin 8X => Hydrogenobyrinate. Reaction R05177.
10. Hydrogenobyrinate => Hydrogenobyrinate a,c diamide. Hydrogenobyrinate + 2 L-Glutamine + 2 ATP + 2 H2O <=> Hydrogenobyrinate a,c diamide + 2 Orthophosphate + 2 L-Glutamate + 2 ADP (R05224, EC 6.3.5.9). Catalysed by cobyrinic acid a,c-diamide synthase: N6Q81_08710.
11. Hydrogenobyrinate a,c diamide => Cob(II)yrinate a,c diamide. Reaction R05227.

[Reaction sequence 6 (genes listed for only part of it)]
1. L-Glutamyl-tRNA(Glu) => (S)-4-Amino-5-oxopentanoate. Reaction R04109.
2. (S)-4-Amino-5-oxopentanoate => 5-Aminolevulinate. Reaction R02272.
3. 5-Aminolevulinate => Porphobilinogen. 2 5-Aminolevulinate <=> Porphobilinogen + 2 H2O (R00036, EC 4.2.1.24). Catalysed by porphobilinogen synthase: hemB (N6Q81_19760).
4. Porphobilinogen => Hydroxymethylbilane. 4 Porphobilinogen + H2O <=> Hydroxymethylbilane + 4 Ammonia (R00084, EC 2.5.1.61). Catalysed by hydroxymethylbilane synthase: hemC (N6Q81_03560), hemC (N6Q81_19735).
5. Hydroxymethylbilane => Uroporphyrinogen III. Reaction R03165.
6. Uroporphyrinogen III => Precorrin 2. Reaction R03194 (cobA), as in step 1 of reaction sequence 5.
7. Precorrin 2 => Sirohydrochlorin. Precorrin 2 + NAD+ <=> Sirohydrochlorin + NADH + H+ (R03947, EC 1.3.1.76). Catalysed by uroporphyrin-III C-methyltransferase / precorrin-2 dehydrogenase / sirohydrochlorin ferrochelatase: cobA.
8. Sirohydrochlorin => Siroheme. Siroheme + 2 H+ <=> Fe2+ + Sirohydrochlorin (R02864, EC 4.99.1.4). Catalysed by uroporphyrin-III C-methyltransferase / precorrin-2 dehydrogenase / sirohydrochlorin ferrochelatase: cobA.

[Reaction sequence 7 (genes listed for only part of it)]
1. L-Aspartate => Iminoaspartate. Reaction R00481 or R07410 or R07407.
2. Iminoaspartate => Quinolinate. Quinolinate + 2 H2O + Orthophosphate <=> Iminoaspartate + Glycerone phosphate (R04292, EC 2.5.1.72). Catalysed by quinolinate synthase: nadA (N6Q81_10290).
3. Quinolinate => Nicotinate D-ribonucleotide. Nicotinate D-ribonucleotide + Diphosphate + CO2 <=> Quinolinate + 5-Phospho-alpha-D-ribose 1-diphosphate (R03348, EC 2.4.2.19). Catalysed by nicotinate-nucleotide pyrophosphorylase (carboxylating): nadC (N6Q81_19485).
4. Nicotinate D-ribonucleotide => Deamino-NAD+. ATP + Nicotinate D-ribonucleotide <=> Diphosphate + Deamino-NAD+ (R03005, EC 2.7.7.18). Catalysed by nicotinate-nucleotide adenylyltransferase: nadD (N6Q81_12085).
5. Deamino-NAD+ => NAD+. ATP + Deamino-NAD+ + Ammonia <=> AMP + Diphosphate + NAD+ (R00189, EC 6.3.1.5). Catalysed by NAD+ synthase: nadE (N6Q81_32585).

[Reaction sequence 8 (genes listed for only part of it)]
1. UMP <=> UDP. ATP + UMP <=> ADP + UDP (R00158, EC 2.7.4.22). Catalysed by uridylate kinase: pyrH (N6Q81_25145).
2. UDP <=> UTP. ATP + UDP <=> ADP + UTP (R00156, EC 2.7.4.6). Catalysed by nucleoside-diphosphate kinase: ndk.
3. UTP => CTP. Reaction R00571 or R00573.
4. CTP <=> CDP. ATP + CDP <=> ADP + CTP (R00570, EC 2.7.4.6). Catalysed by nucleoside-diphosphate kinase: ndk.

[Reaction sequence 9 (genes listed for only part of it)]
1. GTP => (8S)-3',8-Cyclo-7,8-dihydroguanosine 5'-triphosphate. GTP + S-Adenosyl-L-methionine + Reduced acceptor <=> (8S)-3',8-Cyclo-7,8-dihydroguanosine 5'-triphosphate + 5'-Deoxyadenosine + L-Methionine + Acceptor (R09394, EC 4.1.99.22). Catalysed by GTP 3',8-cyclase: moaA (N6Q81_08545).
2. (8S)-3',8-Cyclo-7,8-dihydroguanosine 5'-triphosphate => Precursor Z. (8S)-3',8-Cyclo-7,8-dihydroguanosine 5'-triphosphate + H2O <=> Precursor Z + Diphosphate (R11372, EC 4.6.1.17). Catalysed by cyclic pyranopterin monophosphate synthase: moaC (N6Q81_14875).
3. Precursor Z => Molybdopterin. Precursor Z + 2 Thiocarboxy-[sulfur-carrier protein] <=> Molybdopterin + 2 Sulfur-carrier protein (R09395, EC 2.8.1.12). Catalysed by molybdopterin synthase catalytic subunit: N6Q81_23265.
4. Molybdopterin => Adenylated molybdopterin. Reaction R09726.
5. Adenylated molybdopterin => Molybdoenzyme molybdenum cofactor. Reaction R09735.

[Further reactions]
* Cobalt-sirohydrochlorin => Cobalt-factor III. Cobalt-sirohydrochlorin + S-Adenosyl-L-methionine <=> Cobalt-factor III + S-Adenosyl-L-homocysteine (R05808, EC 2.1.1.151). Catalysed by precorrin-2/cobalt-factor-2 C20-methyltransferase: cobI.
* Cobalt-factor III => Cobalt-precorrin 4. S-Adenosyl-L-methionine + Cobalt-factor III + Reduced acceptor <=> S-Adenosyl-L-homocysteine + Cobalt-precorrin 4 + Acceptor (R11580, EC 2.1.1.272). Catalysed by cobalt-precorrin 5A hydrolase / cobalt-factor III methyltransferase / precorrin-3B C17-methyltransferase: cobJ.
* Cobalt-precorrin 4 => Cobalt-precorrin 5A. Cobalt-precorrin 4 + S-Adenosyl-L-methionine <=> Cobalt-precorrin 5A + S-Adenosyl-L-homocysteine (R05810, EC 2.1.1.271). Catalysed by precorrin-4/cobalt-precorrin-4 C11-methyltransferase: cobM.
* Cobalt-precorrin 5A => Cobalt-precorrin 5B. Cobalt-precorrin 5A + H2O <=> Cobalt-precorrin 5B + Acetaldehyde (R07772, EC 3.7.1.12). Catalysed by cobalt-precorrin 5A hydrolase / cobalt-factor III methyltransferase / precorrin-3B C17-methyltransferase: cobJ.
* Cobalt-dihydro-precorrin 6 => Cobalt-precorrin 7. Cobalt-dihydro-precorrin 6 + S-Adenosyl-L-methionine <=> Cobalt-precorrin 7 + S-Adenosyl-L-homocysteine + CO2 (R07774, EC 2.1.1.196). Catalysed by precorrin-6B C5,15-methyltransferase / cobalt-precorrin-6B C5,C15-methyltransferase: cbiE.
* Cobalt-precorrin 7 => Cobalt-precorrin 8. Cobalt-precorrin 7 + S-Adenosyl-L-methionine <=> Cobalt-precorrin 8 + S-Adenosyl-L-homocysteine (R07775, EC 2.1.1.289). Catalysed by precorrin-6B C5,15-methyltransferase / cobalt-precorrin-6B C5,C15-methyltransferase: cbiE.
* Cobyrinate => Cob(II)yrinate a,c diamide. Cobyrinate + 2 L-Glutamine + 2 ATP + 2 H2O <=> Cob(II)yrinate a,c diamide + 2 L-Glutamate + 2 ADP + 2 Orthophosphate (R05815, EC 6.3.5.11). Catalysed by cobyrinic acid a,c-diamide synthase: N6Q81_08710.
* L-Glutamate => L-Glutamyl-tRNA(Glu). tRNA(Glu) + L-Glutamate + ATP <=> L-Glutamyl-tRNA(Glu) + Diphosphate + AMP (R05578, EC 6.1.1.17). Catalysed by glutamyl-tRNA synthetase: gltX (N6Q81_24785).
* Uroporphyrinogen III => Coproporphyrinogen III. Uroporphyrinogen III <=> Coproporphyrinogen III + 4 CO2 (R03197, EC 4.1.1.37). Catalysed by uroporphyrinogen decarboxylase: hemE (N6Q81_26650).
* 3-Ketoglutaryl-[acp] methyl ester => 3-Hydroxyglutaryl-[acp] methyl ester. 3-Ketoglutaryl-[acp] methyl ester + NADPH + H+ <=> 3-Hydroxyglutaryl-[acp] methyl ester + NADP+ (R10116, EC 1.1.1.100). Catalysed by 3-oxoacyl-[acyl-carrier protein] reductase: N6Q81_20930.
* 3-Ketopimeloyl-[acp] methyl ester => 3-Hydroxypimeloyl-[acp] methyl ester. 3-Ketopimeloyl-[acp] methyl ester + NADPH + H+ <=> 3-Hydroxypimeloyl-[acp] methyl ester + NADP+ (R10120, EC 1.1.1.100). Catalysed by 3-oxoacyl-[acyl-carrier protein] reductase: N6Q81_20930.
* GTP => 2,5-Diamino-6-(5-phospho-D-ribosylamino)pyrimidin-4(3H)-one. GTP + 4 H2O <=> Formate + 2,5-Diamino-6-(5-phospho-D-ribosylamino)pyrimidin-4(3H)-one + 2 Orthophosphate (R00425, EC 3.5.4.25). Catalysed by GTP cyclohydrolase II: ribA (N6Q81_29120); 3,4-dihydroxy 2-butanone 4-phosphate synthase / GTP cyclohydrolase II: N6Q81_06635.
* D-Ribulose 5-phosphate => L-3,4-Dihydroxybutan-2-one 4-phosphate. D-Ribulose 5-phosphate <=> L-3,4-Dihydroxybutan-2-one 4-phosphate + Formate (R07281, EC 4.1.99.12). Catalysed by 3,4-dihydroxy 2-butanone 4-phosphate synthase / GTP cyclohydrolase II: N6Q81_06635.
* 5-Amino-6-(1-D-ribitylamino)uracil + L-3,4-Dihydroxybutan-2-one 4-phosphate => 6,7-Dimethyl-8-(D-ribityl)lumazine. 5-Amino-6-(1-D-ribitylamino)uracil + L-3,4-Dihydroxybutan-2-one 4-phosphate <=> 6,7-Dimethyl-8-(D-ribityl)lumazine + 2 H2O + Orthophosphate (R04457, EC 2.5.1.78). Catalysed by 6,7-dimethyl-8-ribityllumazine synthase: ribH (N6Q81_06630).
* Aminoimidazole ribotide => 4-Amino-2-methyl-5-(phosphooxymethyl)pyrimidine. Aminoimidazole ribotide + S-Adenosyl-L-methionine <=> 4-Amino-2-methyl-5-(phosphooxymethyl)pyrimidine + 5'-Deoxyadenosine + L-Methionine + Formate + CO (R03472, EC 4.1.99.17). Catalysed by phosphomethylpyrimidine synthase: thiC (N6Q81_17315).
* D-Mannose 1-phosphate => GDP-mannose. GTP + D-Mannose 1-phosphate <=> Diphosphate + GDP-mannose (R00885, EC 2.7.7.13). Catalysed by mannose-1-phosphate guanylyltransferase: N6Q81_03430.
* 7,8-Dihydroneopterin => 6-(Hydroxymethyl)-7,8-dihydropterin. 7,8-Dihydroneopterin <=> Glycolaldehyde + 6-(Hydroxymethyl)-7,8-dihydropterin (R03504, EC 4.1.2.25). Catalysed by 7,8-dihydroneopterin aldolase/epimerase/oxygenase: folB (N6Q81_19380).
* 6-(Hydroxymethyl)-7,8-dihydropterin => Dihydropteroate. 6-(Hydroxymethyl)-7,8-dihydropterin + 4-Aminobenzoate <=> Dihydropteroate + H2O (R03066, EC 2.5.1.15). Catalysed by dihydropteroate synthase: folP (N6Q81_19390).
* 6-Hydroxymethyl-7,8-dihydropterin diphosphate => Dihydropteroate. 6-Hydroxymethyl-7,8-dihydropterin diphosphate + 4-Aminobenzoate <=> Diphosphate + Dihydropteroate (R03067, EC 2.5.1.15). Catalysed by dihydropteroate synthase: folP.
* D-Glucose 1-phosphate => UDP-glucose. UTP + D-Glucose 1-phosphate <=> Diphosphate + UDP-glucose (R00289, EC 2.7.7.9). Catalysed by UTP--glucose-1-phosphate uridylyltransferase: galU (N6Q81_14885).
* 2-Oxo-3-hydroxy-4-phosphobutanoate <=> O-Phospho-4-hydroxy-L-threonine. O-Phospho-4-hydroxy-L-threonine + 2-Oxoglutarate <=> 2-Oxo-3-hydroxy-4-phosphobutanoate + L-Glutamate (R05085, EC 2.6.1.52). Catalysed by phosphoserine aminotransferase: serC (N6Q81_15465).
* 3-Methyl-2-oxobutanoic acid => 2-Dehydropantoate. 5,10-Methylenetetrahydrofolate + 3-Methyl-2-oxobutanoic acid + H2O <=> Tetrahydrofolate + 2-Dehydropantoate (R01226, EC 2.1.2.11). Catalysed by 3-methyl-2-oxobutanoate hydroxymethyltransferase: panB (N6Q81_10690).
* L-Glutamine => Carbamoyl phosphate. 2 ATP + L-Glutamine + HCO3- + H2O <=> 2 ADP + Orthophosphate + L-Glutamate + Carbamoyl phosphate (R00575, EC 6.3.5.5). Catalysed by carbamoyl-phosphate synthase large subunit: carB (N6Q81_06800); carbamoyl-phosphate synthase small subunit: carA (N6Q81_06805).
* Orotate + 5-Phospho-alpha-D-ribose 1-diphosphate => Orotidine 5'-phosphate. Orotidine 5'-phosphate + Diphosphate <=> Orotate + 5-Phospho-alpha-D-ribose 1-diphosphate (R01870, EC 2.4.2.10). Catalysed by orotate phosphoribosyltransferase: pyrE (N6Q81_18705).
* Orotidine 5'-phosphate => UMP. Orotidine 5'-phosphate <=> UMP + CO2 (R00965, EC 4.1.1.23). Catalysed by orotidine-5'-phosphate decarboxylase: pyrF (N6Q81_06790).
* (2S)-Lactyl-2-diphospho-5'-guanosine + 7,8-Didemethyl-8-hydroxy-5-deazariboflavin => Coenzyme F420-0. 7,8-Didemethyl-8-hydroxy-5-deazariboflavin + (2S)-Lactyl-2-diphospho-5'-guanosine <=> Coenzyme F420-0 + GMP (R09398, EC 2.7.8.28). Catalysed by LPPG:FO 2-phospho-L-lactate transferase: cofD (N6Q81_14210).
* 7,8-Diaminononanoate => Dethiobiotin. ATP + 7,8-Diaminononanoate + CO2 <=> ADP + Orthophosphate + Dethiobiotin (R03182, EC 6.3.3.3). Catalysed by dethiobiotin synthetase: bioD (N6Q81_05725).
* Dethiobiotin => Biotin. Dethiobiotin + Sulfur donor + 2 S-Adenosyl-L-methionine + 2 e- + 2 H+ <=> Biotin + 2 L-Methionine + 2 5'-Deoxyadenosine (R01078, EC 2.8.1.6). Catalysed by biotin synthase: bioB (N6Q81_05715).
* 3-[(1-Carboxyvinyl)oxy]benzoate => 6-Amino-6-deoxyfutalosine. S-Adenosyl-L-methionine + 3-[(1-Carboxyvinyl)oxy]benzoate + H2O <=> 6-Amino-6-deoxyfutalosine + L-Methionine + HCO3- (R10667, EC 2.5.1.120). Catalysed by aminodeoxyfutalosine synthase: mqnE (N6Q81_20120).
* Dehypoxanthine futalosine => Cyclic dehypoxanthine futalosine. Dehypoxanthine futalosine + S-Adenosyl-L-methionine <=> Cyclic dehypoxanthine futalosine + 5'-Deoxyadenosine + L-Methionine (R08588, EC 1.21.98.1). Catalysed by cyclic dehypoxanthinyl futalosine synthase: mqnC (N6Q81_20370).
* (R)-Pantoate + beta-Alanine => Pantothenate. ATP + (R)-Pantoate + beta-Alanine <=> AMP + Diphosphate + Pantothenate (R02473, EC 6.3.2.1). Catalysed by pantoate--beta-alanine ligase: panC (N6Q81_19470).
* 8-Amino-7-(carboxyamino)nonanoate => Dethiobiotin. 8-Amino-7-(carboxyamino)nonanoate + ATP <=> Dethiobiotin + ADP + Orthophosphate (R12934, EC 6.3.3.3). Catalysed by dethiobiotin synthetase: bioD.
* Tetrahydrofolate => 5,10-Methylenetetrahydrofolate. 5,10-Methylenetetrahydrofolate + Glycine + H2O <=> Tetrahydrofolate + L-Serine (R00945, EC 2.1.2.1). Catalysed by glycine hydroxymethyltransferase: N6Q81_24380.
* L-Glutamate => gamma-L-Glutamyl-L-cysteine. ATP + L-Glutamate + L-Cysteine <=> ADP + Orthophosphate + gamma-L-Glutamyl-L-cysteine (R00894, EC 6.3.2.2). Catalysed by glutamate---cysteine ligase: egtA (N6Q81_30645).
* D-Ribose 5-phosphate + D-Glyceraldehyde 3-phosphate + L-Glutamine => Pyridoxal phosphate. D-Ribose 5-phosphate + D-Glyceraldehyde 3-phosphate + L-Glutamine <=> Pyridoxal phosphate + L-Glutamate + 3 H2O + Orthophosphate (R10089, EC 4.3.3.6). Catalysed by pyridoxal 5'-phosphate synthase pdxS subunit: pdxS (N6Q81_07000); pyridoxal 5'-phosphate synthase pdxT subunit: pdxT (N6Q81_06995).
* 7,8-Dihydroneopterin 3'-triphosphate => 7,8-Dihydroneopterin. 7,8-Dihydroneopterin 3'-triphosphate + 3 H2O <=> 7,8-Dihydroneopterin + 3 Orthophosphate (R04620, EC 3.1.3.1). Catalysed by alkaline phosphatase D: N6Q81_05915, N6Q81_30900.
* Phylloquinone => Phylloquinol. Phylloquinone + NADH + H+ <=> Phylloquinol + NAD+ (R03816, EC 1.6.5.2). Catalysed by NAD(P)H dehydrogenase (quinone): wrbA (N6Q81_00610).
* Heme => Heme O. Heme + H2O + trans,trans-Farnesyl diphosphate <=> Heme O + Diphosphate (R07411, EC 2.5.1.141). Catalysed by heme o synthase: N6Q81_09155.
* GTP => 7,8-Dihydroneopterin 3'-triphosphate. GTP + H2O <=> 7,8-Dihydroneopterin 3'-triphosphate + Formate (R00424, EC 3.5.4.16). Catalysed by GTP cyclohydrolase IA: folE (N6Q81_19365), folE (N6Q81_33130).
* Menaquinone => Menaquinol. Menaquinone + H+ + NADH <=> Menaquinol + NAD+ (R02964, EC 1.6.5.2). Catalysed by NAD(P)H dehydrogenase (quinone): wrbA.
* L-Methionine => S-Adenosyl-L-methionine. Orthophosphate + Diphosphate + S-Adenosyl-L-methionine <=> ATP + L-Methionine + H2O (R00177, EC 2.5.1.6). Catalysed by S-adenosylmethionine synthetase: metK (N6Q81_06765).
* Cob(I)alamin => Cobamide coenzyme. ATP + Cob(I)alamin <=> Triphosphate + Cobamide coenzyme (R01492, EC 2.5.1.17). Catalysed by cob(I)alamin adenosyltransferase: cobO.

[Other genes on the map]
* folK (N6Q81_19375): 2-amino-4-hydroxy-6-hydroxymethyldihydropteridine diphosphokinase [K00950; EC 2.7.6.3]

This pathway is Biosynthesis of cofactors - Streptomyces vinaceusdrappus.
KEGG pathway svq01240
Class: Pathway map

[Modules complete in this genome]
* Adenine ribonucleotide biosynthesis, IMP => ADP,ATP (M00049)
* Pantothenate biosynthesis, valine/L-aspartate => pantothenate (M00119)
* Coenzyme A biosynthesis, pantothenate => CoA (M00120)
* Cobalamin biosynthesis, cobyrinate a,c-diamide => cobalamin (M00122)
* Lipoic acid biosynthesis, plants and bacteria, octanoyl-ACP => dihydrolipoyl-E2/H (M00881)
* Pyridoxal phosphate biosynthesis, R5P + glyceraldehyde-3P + glutamine => pyridoxal-P (M00916)
